One subsystem of AGORA2 Salmonella enterica subsp enterica serovar Heidelberg str 41563, a genome-scale metabolic model of Salmonella enterica subsp enterica serovar Heidelberg str 41563, version 2.01: 203 reactions and 65 genes (part 2 of 2).

104. isotetradecanoyl-glycerol-3-phosphate O-acyltransferase, EC 2.3.1.15
   Glycerol 3-phosphate + H+ + fa1coa,Iso-C14:0 CoA Isotetradecanoyl-CoA => 1-isotetradecanoyl-sn-glycerol 3-phosphate (12-methyl-tridecanoyl, iso-C14) + CoA  (cytosol)
   Genes: (SEEH1563_RS47250 or WP_001272784.1) or (SEEH1563_RS45960 and SEEH1563_RS43975)
   MetaNetX MNXR28664

105. isotetradecanoyl-1-acylglycerol-3-phosphate O-acyltransferase, EC 2.3.1.51
   1-isotetradecanoyl-sn-glycerol 3-phosphate (12-methyl-tridecanoyl, iso-C14) + fa1coa,Iso-C14:0 CoA Isotetradecanoyl-CoA => CoA + H+ + 1,2-diisotetradecanoyl-sn-glycerol 3-phosphate (12-methyl-tridecanoyl, iso-C14)  (cytosol)
   Genes: SEEH1563_RS43805
   MetaNetX MNXR28673

106. isotetradecanoyl-phosphatidate cytidylyltransferase, EC 2.7.7.41
   CTP + H+ + 1,2-diisotetradecanoyl-sn-glycerol 3-phosphate (12-methyl-tridecanoyl, iso-C14) => CDP-1,2-diisotetradecanoylglycerol (12-methyl-tridecanoyl, iso-C14) + Diphosphate  (cytosol)
   Genes: WP_000922422.1 or SEEH1563_RS44345
   MetaNetX MNXR80503

107. isotetradecanoyl-CDPdiacylglycerolsn-glycerol-3-phosphate 3-phosphatidyltransferase, EC 2.7.8.5
   CDP-1,2-diisotetradecanoylglycerol (12-methyl-tridecanoyl, iso-C14) + Glycerol 3-phosphate => CMP + H+ + Phosphatidylglycerophosphate (12-methyltridecanoyl, iso-C14)  (cytosol)
   Genes: WP_001160192.1 or SEEH1563_RS25240
   MetaNetX MNXR28718

108. isotetradecanoyl-Phosphatidylglycerophosphate phosphohydrolase, EC 3.1.3.27
   H2O + Phosphatidylglycerophosphate (12-methyltridecanoyl, iso-C14) => Phosphatidylglycerol (12-methyltridecanoyl, iso-C14) + phosphate  (cytosol)
   Genes: (SEEH1563_RS34065 or WP_000154063.1) or (SEEH1563_RS26355 or WP_000948651.1)
   MetaNetX MNXR28724

109. isotetradecanoyl-CDPdiacylglycerol-serine O-phosphatidyltransferase, EC 2.7.8.8
   CDP-1,2-diisotetradecanoylglycerol (12-methyl-tridecanoyl, iso-C14) + L-serine => CMP + H+ + Phosphatidylserine (12-methyl-tridecanoyl, iso-C14)  (cytosol)
   Genes: SEEH1563_RS37000
   MetaNetX MNXR28685

110. isotetradecanoyl-phosphatidylserine decarboxylase, EC 4.1.1.65
   H+ + Phosphatidylserine (12-methyl-tridecanoyl, iso-C14) => CO2 + Phosphatidylethanolamine (12-methyl-tridecanoyl, iso-C14)  (cytosol)
   Genes: SEEH1563_RS28490
   MetaNetX MNXR28691

111. isopentadecanoyl-glycerol-3-phosphate O-acyltransferase, EC 2.3.1.15
   Glycerol 3-phosphate + H+ + fa3coa,Iso-C15:0 CoA Isopentadecanoyl-CoA => 1-isopentadecanoyl-sn-glycerol 3-phosphate (13-methyl-tetradecanoyl, iso-C15) + CoA  (cytosol)
   Genes: (SEEH1563_RS47250 or WP_001272784.1) or (SEEH1563_RS45960 and SEEH1563_RS43975)
   MetaNetX MNXR28665

112. isopentadecanoyl-1-acylglycerol-3-phosphate O-acyltransferase, EC 2.3.1.51
   1-isopentadecanoyl-sn-glycerol 3-phosphate (13-methyl-tetradecanoyl, iso-C15) + fa3coa,Iso-C15:0 CoA Isopentadecanoyl-CoA => CoA + H+ + 1,2-diisopentadecanoyl-sn-glycerol 3-phosphate (13-methyl-tetradecanoyl, iso-C15)  (cytosol)
   Genes: SEEH1563_RS43805
   MetaNetX MNXR28674

113. isopentadecanoyl-phosphatidate cytidylyltransferase, EC 2.7.7.41
   CTP + H+ + 1,2-diisopentadecanoyl-sn-glycerol 3-phosphate (13-methyl-tetradecanoyl, iso-C15) => CDP-1,2-diisopentadecanoylglycerol (13-methyl-tetradecanoyl, iso-C15) + Diphosphate  (cytosol)
   Genes: WP_000922422.1 or SEEH1563_RS44345
   MetaNetX MNXR80504

114. isopentadecanoyl-CDPdiacylglycerolsn-glycerol-3-phosphate 3-phosphatidyltransferase, EC 2.7.8.5
   CDP-1,2-diisopentadecanoylglycerol (13-methyl-tetradecanoyl, iso-C15) + Glycerol 3-phosphate => CMP + H+ + Phosphatidylglycerophosphate (13-methyltetradecanoyl, iso-C15)  (cytosol)
   Genes: WP_001160192.1 or SEEH1563_RS25240
   MetaNetX MNXR28719

115. isopentadecanoyl-Phosphatidylglycerophosphate phosphohydrolase, EC 3.1.3.27
   H2O + Phosphatidylglycerophosphate (13-methyltetradecanoyl, iso-C15) => Phosphatidylglycerol (13-methyltetradecanoyl, iso-C15) + phosphate  (cytosol)
   Genes: (SEEH1563_RS34065 or WP_000154063.1) or (WP_000948651.1 or SEEH1563_RS26355)
   MetaNetX MNXR28725

116. isopentadecanoyl-CDPdiacylglycerol-serine O-phosphatidyltransferase, EC 2.7.8.8
   CDP-1,2-diisopentadecanoylglycerol (13-methyl-tetradecanoyl, iso-C15) + L-serine => CMP + H+ + Phosphatidylserine (13-methyl-tetradecanoyl, iso-C15)  (cytosol)
   Genes: SEEH1563_RS37000
   MetaNetX MNXR28686

117. isopentadecanoyl-phosphatidylserine decarboxylase, EC 4.1.1.65
   H+ + Phosphatidylserine (13-methyl-tetradecanoyl, iso-C15) => CO2 + Phosphatidylethanolamine (13-methyl-tetradecanoyl, iso-C15)  (cytosol)
   Genes: SEEH1563_RS28490
   MetaNetX MNXR28692

118. isohexadecanoyl-glycerol-3-phosphate O-acyltransferase, EC 2.3.1.15
   Glycerol 3-phosphate + H+ + fa6coa,Iso-C16:0 CoA Isohexadecanoyl-CoA => 1-isohexadecanoyl-sn-glycerol 3-phosphate (14-methyl-pentadecanoyl, iso-C16) + CoA  (cytosol)
   Genes: (SEEH1563_RS47250 or WP_001272784.1) or (SEEH1563_RS43975 and SEEH1563_RS45960)
   MetaNetX MNXR28667

119. isohexadecanoyl-1-acylglycerol-3-phosphate O-acyltransferase, EC 2.3.1.51
   1-isohexadecanoyl-sn-glycerol 3-phosphate (14-methyl-pentadecanoyl, iso-C16) + fa6coa,Iso-C16:0 CoA Isohexadecanoyl-CoA => CoA + H+ + 1,2-diisohexadecanoyl-sn-glycerol 3-phosphate (14-methyl-pentadecanoyl, iso-C16)  (cytosol)
   Genes: SEEH1563_RS43805
   MetaNetX MNXR28676

120. isohexadecanoyl-phosphatidate cytidylyltransferase, EC 2.7.7.41
   CTP + H+ + 1,2-diisohexadecanoyl-sn-glycerol 3-phosphate (14-methyl-pentadecanoyl, iso-C16) => CDP-1,2-diisohexadecanoylglycerol (14-methyl-pentadecanoyl, iso-C16) + Diphosphate  (cytosol)
   Genes: WP_000922422.1 or SEEH1563_RS44345
   MetaNetX MNXR80506

121. isohexadecanoyl-CDPdiacylglycerolsn-glycerol-3-phosphate 3-phosphatidyltransferase, EC 2.7.8.5
   CDP-1,2-diisohexadecanoylglycerol (14-methyl-pentadecanoyl, iso-C16) + Glycerol 3-phosphate => CMP + H+ + Phosphatidylglycerophosphate (14-methylpentadecanoyl, iso-C16)  (cytosol)
   Genes: WP_001160192.1 or SEEH1563_RS25240
   MetaNetX MNXR28721

122. isohexadecanoyl-Phosphatidylglycerophosphate phosphohydrolase, EC 3.1.3.27
   H2O + Phosphatidylglycerophosphate (14-methylpentadecanoyl, iso-C16) => Phosphatidylglycerol (14-methylpentadecanoyl, iso-C16) + phosphate  (cytosol)
   Genes: (WP_000154063.1 or SEEH1563_RS34065) or (SEEH1563_RS26355 or WP_000948651.1)
   MetaNetX MNXR28727

123. isohexadecanoyl-CDPdiacylglycerol-serine O-phosphatidyltransferase, EC 2.7.8.8
   CDP-1,2-diisohexadecanoylglycerol (14-methyl-pentadecanoyl, iso-C16) + L-serine => CMP + H+ + Phosphatidylserine (14-methyl-pentadecanoyl, iso-C16)  (cytosol)
   Genes: SEEH1563_RS37000
   MetaNetX MNXR28688

124. isohexadecanoyl-phosphatidylserine decarboxylase, EC 4.1.1.65
   H+ + Phosphatidylserine (14-methyl-pentadecanoyl, iso-C16) => CO2 + Phosphatidylethanolamine (14-methyl-pentadecanoyl, iso-C16)  (cytosol)
   Genes: SEEH1563_RS28490
   MetaNetX MNXR28694

125. isoheptadecanoyl-glycerol-3-phosphate O-acyltransferase, EC 2.3.1.15
   Glycerol 3-phosphate + fa11coa, Iso-C17:0 CoA Isoheptadecanoyl-CoA => 1-isoheptadecanoyl-sn-glycerol 3-phosphate (15-methyl-hexadecanoyl, iso-C17) + CoA  (cytosol)
   Genes: (SEEH1563_RS47250 or WP_001272784.1) or (SEEH1563_RS45960 and SEEH1563_RS43975)
   MetaNetX MNXR28662

126. isoheptadecanoyl-1-acylglycerol-3-phosphate O-acyltransferase, EC 2.3.1.51
   1-isoheptadecanoyl-sn-glycerol 3-phosphate (15-methyl-hexadecanoyl, iso-C17) + fa11coa, Iso-C17:0 CoA Isoheptadecanoyl-CoA => CoA + 1,2-diisoheptadecanoyl-sn-glycerol 3-phosphate (15-methyl-hexadecanoyl, iso-C17)  (cytosol)
   Genes: SEEH1563_RS43805
   MetaNetX MNXR28672

127. isoheptadecanoyl-phosphatidate cytidylyltransferase, EC 2.7.7.41
   CTP + H+ + 1,2-diisoheptadecanoyl-sn-glycerol 3-phosphate (15-methyl-hexadecanoyl, iso-C17) => CDP-1,2-diisoheptadecanoylglycerol (15-methyl-hexadecanoyl, iso-C17) + Diphosphate  (cytosol)
   Genes: WP_000922422.1 or SEEH1563_RS44345
   MetaNetX MNXR80501

128. isoheptadecanoyl-CDPdiacylglycerolsn-glycerol-3-phosphate 3-phosphatidyltransferase, EC 2.7.8.5
   CDP-1,2-diisoheptadecanoylglycerol (15-methyl-hexadecanoyl, iso-C17) + Glycerol 3-phosphate => CMP + H+ + Phosphatidylglycerophosphate (15-methyl-hexadecanoyl, iso-C17)  (cytosol)
   Genes: WP_001160192.1 or SEEH1563_RS25240
   MetaNetX MNXR28716

129. isoheptadecanoyl-Phosphatidylglycerophosphate phosphohydrolase, EC 3.1.3.27
   H2O + Phosphatidylglycerophosphate (15-methyl-hexadecanoyl, iso-C17) => Phosphatidylglycerol (15-methyl-hexadecanoyl, iso-C17) + phosphate  (cytosol)
   Genes: (SEEH1563_RS34065 or WP_000154063.1) or (SEEH1563_RS26355 or WP_000948651.1)
   MetaNetX MNXR28722

130. isoheptadecanoyl-CDPdiacylglycerol-serine O-phosphatidyltransferase, EC 2.7.8.8
   CDP-1,2-diisoheptadecanoylglycerol (15-methyl-hexadecanoyl, iso-C17) + L-serine => CMP + H+ + Phosphatidylserine (15-methyl-hexadecanoyl, iso-C17)  (cytosol)
   Genes: SEEH1563_RS37000
   MetaNetX MNXR28683

131. isoheptadecanoyl-phosphatidylserine decarboxylase, EC 4.1.1.65
   H+ + Phosphatidylserine (15-methyl-hexadecanoyl, iso-C17) => CO2 + Phosphatidylethanolamine (15-methyl-hexadecanoyl, iso-C17)  (cytosol)
   Genes: SEEH1563_RS28490
   MetaNetX MNXR28689

132. Glycerol-3-Phosphate Dehydrogenase (NAD), EC 1.1.1.94
   Glycerol 3-phosphate + NAD+ <=> Dihydroxyacetone phosphate + H+ + NADH  (cytosol)
   Genes: SEEH1563_RS40100 or SEEH1563_RS40100
   MetaNetX MNXR2438

133. Alkaline Phosphatase, EC 3.1.3.1
   Dihydroxyacetone phosphate + H2O => glycerone + phosphate  (cytosol)
   Genes: WP_000985539.1 or WP_000217908.1
   MetaNetX MNXR662

134. Acyl-CoA:glycerone-phosphate O-acyltransferase
   Acyl coenzyme A + Dihydroxyacetone phosphate <=> 1-acylglycerone 3-phosphate(2-) + CoA + H+  (cytosol)
   Genes: WP_001122767.1 or SEEH1563_RS46990

135. glycerol-3-phosphate dehydrogenase (NADP), EC 1.1.1.94
   Glycerol 3-phosphate + NADP+ => Dihydroxyacetone phosphate + H+ + NADPH  (cytosol)
   Genes: SEEH1563_RS40100 or SEEH1563_RS40100
   Rhea 11099; KEGG R00844; MetaNetX MNXR99877

136. glycerol-3-phosphate dehydrogenase (ubiquinone-8), EC 1.1.99.5
   Glycerol 3-phosphate + Ubiquinone-8 => Dihydroxyacetone phosphate + Ubiquinol-8  (cytosol)
   Genes: WP_000448179.1
   MetaNetX MNXR69074

137. glycerol-3-phosphate dehydrogenase (menaquinone-8), EC 1.1.99.5
   Glycerol 3-phosphate + Menaquinone 8 => Dihydroxyacetone phosphate + Menaquinol 8  (cytosol)
   Genes: SEEH1563_RS39240 or (SEEH1563_RS36165 and (WP_000667146.1 or SEEH1563_RS36170))
   MetaNetX MNXR26706

138. glycerol-3-phosphate dehydrogenase (demethylmenaquinone-8), EC 1.1.99.5
   2-Demethylmenaquinone 8 + Glycerol 3-phosphate => 2-Demethylmenaquinol 8 + Dihydroxyacetone phosphate  (cytosol)
   Genes: SEEH1563_RS39240 or ((SEEH1563_RS36170 or WP_000667146.1) and SEEH1563_RS36165)
   MetaNetX MNXR69075

139. glycerol 3 phosphate dehydrogenase FAD irreversible
   FAD + Glycerol 3-phosphate => Dihydroxyacetone phosphate + FADH2  (cytosol)
   Genes: (SEEH1563_RS36170 or WP_000667146.1) or SEEH1563_RS39240 or SEEH1563_RS36165 or WP_000448179.1

140. Phosphatidylserine syntase (n-C14:0), EC 2.7.8.8
   CDP-1,2-ditetradecanoylglycerol + L-serine => CMP + H+ + phosphatidylserine (ditetradecanoyl, n-C14:0)  (cytosol)
   Genes: SEEH1563_RS37000
   MetaNetX MNXR69813

141. Phosphatidylserine decarboxylase (n-C14:0), EC 4.1.1.65
   H+ + phosphatidylserine (ditetradecanoyl, n-C14:0) => CO2 + phosphatidylethanolamine (ditetradecanoyl, n-C14:0)  (cytosol)
   Genes: SEEH1563_RS28490
   MetaNetX MNXR69802

142. N-Acyl-L-amino-acid amidohydrolase
   N-Acyl-L-amino acid + H2O <=> R total + H+ + L-2-Amino acid  (cytosol)
   Genes: WP_001277825.1

143. 6-carboxyhexanoate-CoA ligase, EC 6.2.1.14
   ATP + CoA + Pimelate => AMP + Pimeloyl-CoA + Diphosphate  (cytosol)
   MetaNetX MNXR1141

144. diacylglycerol kinase (n-C12:0), EC 2.7.1.107
   1,2-Diacyl-sn-glycerol (didodecanoyl, n-C12:0) + ATP => ADP + H+ + 1,2-didodecanoyl-sn-glycerol 3-phosphate  (cytosol)
   Genes: WP_000002900.1 or SEEH1563_RS47255
   MetaNetX MNXR94179

145. diacylglycerol kinase (n-C14:0), EC 2.7.1.107
   1,2-Diacyl-sn-glycerol (ditetradecanoyl, n-C14:0) + ATP => ADP + H+ + 1,2-ditetradecanoyl-sn-glycerol 3-phosphate  (cytosol)
   Genes: WP_000002900.1 or SEEH1563_RS47255
   MetaNetX MNXR94180

146. diacylglycerol kinase (n-C14:1), EC 2.7.1.107
   1,2-Diacyl-sn-glycerol (ditetradec-7-enoyl, n-C14:1) + ATP => ADP + H+ + 1,2-ditetradec-7-enoyl-sn-glycerol 3-phosphate  (cytosol)
   Genes: SEEH1563_RS47255 or WP_000002900.1
   MetaNetX MNXR94181

147. diacylglycerol kinase (n-C16:0), EC 2.7.1.107
   1,2-Diacyl-sn-glycerol (dihexadecanoyl, n-C16:0) + ATP => ADP + H+ + 1,2-dihexadecanoyl-sn-glycerol 3-phosphate  (cytosol)
   Genes: SEEH1563_RS47255 or WP_000002900.1
   MetaNetX MNXR82117

148. diacylglycerol kinase (n-C16:1), EC 2.7.1.107
   1,2-Diacyl-sn-glycerol (dihexadec-9-enoyl, n-C16:1) + ATP => ADP + H+ + 1,2-dihexadec-9-enoyl-sn-glycerol 3-phosphate  (cytosol)
   Genes: SEEH1563_RS47255 or WP_000002900.1
   MetaNetX MNXR94182

149. diacylglycerol kinase (n-C18:0), EC 2.7.1.107
   1,2-Diacyl-sn-glycerol (dioctadecanoyl, n-C18:0) + ATP => ADP + H+ + 1,2-dioctadecanoyl-sn-glycerol 3-phosphate  (cytosol)
   Genes: WP_000002900.1 or SEEH1563_RS47255
   MetaNetX MNXR94183

150. diacylglycerol kinase (n-C18:1), EC 2.7.1.107
   1,2-Diacyl-sn-glycerol (dioctadec-11-enoyl, n-C18:1) + ATP => ADP + H+ + 1,2-dioctadec-11-enoyl-sn-glycerol 3-phosphate  (cytosol)
   Genes: SEEH1563_RS47255 or WP_000002900.1
   MetaNetX MNXR94184

151. Ethanolamine-Phosphate Cytidylyltransferase, EC 2.7.7.14
   (2-Aminoethyl)phosphonate + CTP + H+ => CMP-2-aminoethylphosphonate + Diphosphate  (cytosol)
   Genes: SEEH1563_RS35160

152. Glycerophosphodiester Phosphodiesterase (Glycerophosphocholine), EC 3.1.4.2, 3.1.4.46
   sn-Glycero-3-phosphocholine + H2O => Choline + Glycerol 3-phosphate + H+  (cytosol)
   Genes: (WP_000073543.1 or WP_000858952.1 or SEEH1563_RS39370) or SEEH1563_RS36155
   Rhea 16064; KEGG R01030; MetaNetX MNXR100410

153. Choline dehydrogenase (NADP)
   Choline + NADP+ <=> betaine aldehyde + H+ + NADPH  (cytosol)
   Genes: SEEH1563_RS27055 or WP_000864920.1 or SEEH1563_RS26170 or SEEH1563_RS30920 or WP_000152574.1

154. Phosphatidylcholine:Sterol O-Acyltransferase, EC 2.3.1.43
   cholesterol + Phosphatidylcholine => lysophosphatidylcholine + cholesterol ester  (cytosol)
   Genes: WP_000118955.1 or SEEH1563_RS47735
   Rhea 21207; KEGG R02114

155. Lysolecithin 2,3-acylmutase
   2-Acyl-Sn-Glycero-3-Phosphocholine <=> lysophosphatidylcholine  (cytosol)
   Genes: SEEH1563_RS28970 or WP_000071169.1

156. anteisoheptadecanoyl-Diacylglycerol kinase, EC 2.7.1.107
   1,2-Dianteisoheptadecanoyl-sn-glycerol + ATP => ADP + H+ + 1,2-dianteisoheptadecanoyl-sn-glycerol 3-phosphate (14-methyl-hexadecanoyl, anteiso-C17)  (cytosol)
   Genes: WP_000002900.1 or SEEH1563_RS47255
   MetaNetX MNXR28711

157. anteisopentadecanoyl-Diacylglycerol kinase, EC 2.7.1.107
   1,2-Dianteisopentadecanoyl-sn-glycerol + ATP => ADP + H+ + 1,2-dianteisopentadecanoyl-sn-glycerol 3-phosphate (12-methyl-tetradecanoyl, anteiso-C15)  (cytosol)
   Genes: SEEH1563_RS47255 or WP_000002900.1
   MetaNetX MNXR28714

158. isoheptadecanoyl-Diacylglycerol kinase, EC 2.7.1.107
   1,2-Diisoheptadecanoyl-sn-glycerol + ATP => ADP + H+ + 1,2-diisoheptadecanoyl-sn-glycerol 3-phosphate (15-methyl-hexadecanoyl, iso-C17)  (cytosol)
   Genes: WP_000002900.1 or SEEH1563_RS47255
   MetaNetX MNXR28710

159. isohexadecanoyl-Diacylglycerol kinase, EC 2.7.1.107
   1,2-Diisohexadecanoyl-sn-glycerol + ATP => ADP + H+ + 1,2-diisohexadecanoyl-sn-glycerol 3-phosphate (14-methyl-pentadecanoyl, iso-C16)  (cytosol)
   Genes: SEEH1563_RS47255 or WP_000002900.1
   MetaNetX MNXR28715

160. isopentadecanoyl-Diacylglycerol kinase, EC 2.7.1.107
   1,2-Diisopentadecanoyl-sn-glycerol + ATP => ADP + H+ + 1,2-diisopentadecanoyl-sn-glycerol 3-phosphate (13-methyl-tetradecanoyl, iso-C15)  (cytosol)
   Genes: WP_000002900.1 or SEEH1563_RS47255
   MetaNetX MNXR28713

161. isotetradecanoyl-Diacylglycerol kinase, EC 2.7.1.107
   1,2-Diisotetradecanoyl-sn-glycerol + ATP => ADP + H+ + 1,2-diisotetradecanoyl-sn-glycerol 3-phosphate (12-methyl-tridecanoyl, iso-C14)  (cytosol)
   Genes: SEEH1563_RS47255 or WP_000002900.1
   MetaNetX MNXR28712

162. Lysophospholipase L1 (2-acylglycerophosphoethanolamine, n-C12:0), EC 3.1.1.5
   1-Acyl-sn-glycero-3-phosphoethanolamine (n-C12:0) + H2O => laurate + sn-Glycero-3-phosphoethanolamine + H+  (cytosol)
   Genes: SEEH1563_RS31815 or WP_000487686.1
   MetaNetX MNXR94194

163. Glycerophosphodiester phosphodiesterase (Glycerophosphoethanolamine), EC 3.1.4.46
   sn-Glycero-3-phosphoethanolamine + H2O => Ethanolamine + Glycerol 3-phosphate + H+  (cytosol)
   Genes: (WP_000073543.1 or WP_000858952.1 or SEEH1563_RS39370) or SEEH1563_RS36155
   MetaNetX MNXR2803

164. Lysophospholipase L1 (2-acylglycerophosphoethanolamine, n-C14:0), EC 3.1.1.5
   1-Acyl-sn-glycero-3-phosphoethanolamine (n-C14:0) + H2O => sn-Glycero-3-phosphoethanolamine + H+ + tetradecanoate (n-C14:0)  (cytosol)
   Genes: SEEH1563_RS31815 or WP_000487686.1
   MetaNetX MNXR3277

165. Lysophospholipase L1 (2-acylglycerophosphoethanolamine, n-C14:1), EC 3.1.1.5
   1-Acyl-sn-glycero-3-phosphoethanolamine (n-C14:1) + H2O => sn-Glycero-3-phosphoethanolamine + H+ + tetradecenoate (n-C14:1)  (cytosol)
   Genes: WP_000487686.1 or SEEH1563_RS31815
   MetaNetX MNXR94195

166. Lysophospholipase L1 (2-acylglycerophosphoethanolamine, n-C16:0), EC 3.1.1.5
   1-Acyl-sn-glycero-3-phosphoethanolamine (n-C16:0) + H2O => sn-Glycero-3-phosphoethanolamine + H+ + Hexadecanoate (n-C16:0)  (cytosol)
   Genes: WP_000487686.1 or SEEH1563_RS31815
   MetaNetX MNXR3279

167. Lysophospholipase L1 (2-acylglycerophosphoethanolamine, n-C16:1), EC 3.1.1.5
   1-Acyl-sn-glycero-3-phosphoethanolamine (n-C16:1) + H2O => sn-Glycero-3-phosphoethanolamine + H+ + Hexadecenoate (n-C16:1)  (cytosol)
   Genes: SEEH1563_RS31815 or WP_000487686.1
   MetaNetX MNXR94196

168. Lysophospholipase L1 (2-acylglycerophosphoethanolamine, n-C18:0), EC 3.1.1.5
   1-Acyl-sn-glycero-3-phosphoethanolamine (n-C18:0) + H2O => sn-Glycero-3-phosphoethanolamine + H+ + octadecanoate (n-C18:0)  (cytosol)
   Genes: WP_000487686.1 or SEEH1563_RS31815
   MetaNetX MNXR80382

169. Lysophospholipase L1 (2-acylglycerophosphoethanolamine, n-C18:1), EC 3.1.1.5
   1-Acyl-sn-glycero-3-phosphoethanolamine (n-C18:1) + H2O => sn-Glycero-3-phosphoethanolamine + H+ + octadecenoate (n-C18:1)  (cytosol)
   Genes: SEEH1563_RS31815 or WP_000487686.1
   MetaNetX MNXR80383

170. Lysophospholipase L1 (2-acylglycerophosphoglycerol, n-C12:0), EC 3.1.1.5
   1-Acyl-sn-glycero-3-phosphoglycerol (n-C12:0) + H2O => laurate + Glycerophosphoglycerol + H+  (cytosol)
   Genes: SEEH1563_RS31815 or WP_000487686.1
   MetaNetX MNXR94197

171. Glycerophosphodiester phosphodiesterase (Glycerophosphoglycerol), EC 3.1.4.46
   Glycerophosphoglycerol + H2O => Glycerol 3-phosphate + Glycerol + H+  (cytosol)
   Genes: (SEEH1563_RS39370 or WP_000858952.1 or WP_000073543.1) or SEEH1563_RS36155
   MetaNetX MNXR69183

172. Lysophospholipase L1 (2-acylglycerophosphoglycerol, n-C14:0), EC 3.1.1.5
   1-Acyl-sn-glycero-3-phosphoglycerol (n-C14:0) + H2O => Glycerophosphoglycerol + H+ + tetradecanoate (n-C14:0)  (cytosol)
   Genes: WP_000487686.1 or SEEH1563_RS31815
   MetaNetX MNXR94198

173. Lysophospholipase L1 (2-acylglycerophosphoglycerol, n-C14:1), EC 3.1.1.5
   1-Acyl-sn-glycero-3-phosphoglycerol (n-C14:1) + H2O => Glycerophosphoglycerol + H+ + tetradecenoate (n-C14:1)  (cytosol)
   Genes: WP_000487686.1 or SEEH1563_RS31815
   MetaNetX MNXR94199

174. Lysophospholipase L1 (2-acylglycerophosphoglycerol, n-C16:0), EC 3.1.1.5
   1-Acyl-sn-glycero-3-phosphoglycerol (n-C16:0) + H2O => Glycerophosphoglycerol + H+ + Hexadecanoate (n-C16:0)  (cytosol)
   Genes: WP_000487686.1 or SEEH1563_RS31815
   MetaNetX MNXR94200

175. Lysophospholipase L1 (2-acylglycerophosphoglycerol, n-C16:1), EC 3.1.1.5
   1-Acyl-sn-glycero-3-phosphoglycerol (n-C16:1) + H2O => Glycerophosphoglycerol + H+ + Hexadecenoate (n-C16:1)  (cytosol)
   Genes: WP_000487686.1 or SEEH1563_RS31815
   MetaNetX MNXR94201

176. Lysophospholipase L1 (2-acylglycerophosphoglycerol, n-C18:0), EC 3.1.1.5
   1-Acyl-sn-glycero-3-phosphoglycerol (n-C18:0) + H2O => Glycerophosphoglycerol + H+ + octadecanoate (n-C18:0)  (cytosol)
   Genes: SEEH1563_RS31815 or WP_000487686.1
   MetaNetX MNXR94202

177. Lysophospholipase L1 (2-acylglycerophosphoglycerol, n-C18:1), EC 3.1.1.5
   1-Acyl-sn-glycero-3-phosphoglycerol (n-C18:1) + H2O => Glycerophosphoglycerol + H+ + octadecenoate (n-C18:1)  (cytosol)
   Genes: SEEH1563_RS31815 or WP_000487686.1
   MetaNetX MNXR69346

178. Lysophospholipase L2 (2-acylglycerophosphotidate, n-C12:0), EC 3.1.1.5
   2-dodecanoyl-sn-glycerol 3-phosphate + H2O => laurate + Glycerol 3-phosphate + 2 H+  (cytosol)
   Genes: WP_000487686.1 or SEEH1563_RS31815
   MetaNetX MNXR69347

179. Lysophospholipase L2 (2-acylglycerophosphotidate, n-C14:0), EC 3.1.1.5
   2-tetradecanoyl-sn-glycerol 3-phosphate + H2O => Glycerol 3-phosphate + 2 H+ + tetradecanoate (n-C14:0)  (cytosol)
   Genes: SEEH1563_RS31815 or WP_000487686.1
   MetaNetX MNXR69348

180. Lysophospholipase L2 (2-acylglycerophosphotidate, n-C14:1), EC 3.1.1.5
   2-tetradec-7-enoyl-sn-glycerol 3-phosphate + H2O => Glycerol 3-phosphate + 2 H+ + tetradecenoate (n-C14:1)  (cytosol)
   Genes: WP_000487686.1 or SEEH1563_RS31815
   MetaNetX MNXR69349

181. Lysophospholipase L2 (2-acylglycerophosphotidate, n-C16:0), EC 3.1.1.5
   2-hexadecanoyl-sn-glycerol 3-phosphate + H2O => Glycerol 3-phosphate + 2 H+ + Hexadecanoate (n-C16:0)  (cytosol)
   Genes: WP_000487686.1 or SEEH1563_RS31815
   MetaNetX MNXR83224

182. Lysophospholipase L2 (2-acylglycerophosphotidate, n-C16:1), EC 3.1.1.5
   2-hexadec-9-enoyl-sn-glycerol 3-phosphate + H2O => Glycerol 3-phosphate + 2 H+ + Hexadecenoate (n-C16:1)  (cytosol)
   Genes: SEEH1563_RS31815 or WP_000487686.1
   MetaNetX MNXR80385

183. Lysophospholipase L2 (2-acylglycerophosphotidate, n-C18:0), EC 3.1.1.5
   2-octadecanoyl-sn-glycerol 3-phosphate + H2O => Glycerol 3-phosphate + 2 H+ + octadecanoate (n-C18:0)  (cytosol)
   Genes: SEEH1563_RS31815 or WP_000487686.1
   MetaNetX MNXR83225

184. Lysophospholipase L2 (2-acylglycerophosphotidate, n-C18:1), EC 3.1.1.5
   2-octadec-11-enoyl-sn-glycerol 3-phosphate + H2O => Glycerol 3-phosphate + 2 H+ + octadecenoate (n-C18:1)  (cytosol)
   Genes: SEEH1563_RS31815 or WP_000487686.1
   MetaNetX MNXR69352

185. Lysophospholipase L2 (2-acylglycerophosphoethanolamine, n-C12:0), EC 3.1.1.5
   2-Acyl-sn-glycero-3-phosphoethanolamine (n-C12:0) + H2O => laurate + sn-Glycero-3-phosphoethanolamine + H+  (cytosol)
   Genes: WP_000487686.1 or SEEH1563_RS31815
   MetaNetX MNXR94217

186. Lysophospholipase L2 (2-acylglycerophosphoethanolamine, n-C14:0), EC 3.1.1.5
   2-Acyl-sn-glycero-3-phosphoethanolamine (n-C14:0) + H2O => sn-Glycero-3-phosphoethanolamine + H+ + tetradecanoate (n-C14:0)  (cytosol)
   Genes: WP_000487686.1 or SEEH1563_RS31815
   MetaNetX MNXR3312

187. Lysophospholipase L2 (2-acylglycerophosphoethanolamine, n-C14:1), EC 3.1.1.5
   2-Acyl-sn-glycero-3-phosphoethanolamine (n-C14:1) + H2O => sn-Glycero-3-phosphoethanolamine + H+ + tetradecenoate (n-C14:1)  (cytosol)
   Genes: SEEH1563_RS31815 or WP_000487686.1
   MetaNetX MNXR94218

188. Lysophospholipase L2 (2-acylglycerophosphoethanolamine, n-C16:0), EC 3.1.1.5
   2-Acyl-sn-glycero-3-phosphoethanolamine (n-C16:0) + H2O => sn-Glycero-3-phosphoethanolamine + H+ + Hexadecanoate (n-C16:0)  (cytosol)
   Genes: WP_000487686.1 or SEEH1563_RS31815
   MetaNetX MNXR69370

189. Lysophospholipase L2 (2-acylglycerophosphoethanolamine, n-C16:1), EC 3.1.1.5
   2-Acyl-sn-glycero-3-phosphoethanolamine (n-C16:1) + H2O => sn-Glycero-3-phosphoethanolamine + H+ + Hexadecenoate (n-C16:1)  (cytosol)
   Genes: WP_000487686.1 or SEEH1563_RS31815
   MetaNetX MNXR94219

190. Lysophospholipase L2 (2-acylglycerophosphoethanolamine, n-C18:0), EC 3.1.1.5
   2-Acyl-sn-glycero-3-phosphoethanolamine (n-C18:0) + H2O => sn-Glycero-3-phosphoethanolamine + H+ + octadecanoate (n-C18:0)  (cytosol)
   Genes: WP_000487686.1 or SEEH1563_RS31815
   MetaNetX MNXR69371

191. Lysophospholipase L2 (2-acylglycerophosphoethanolamine, n-C18:1), EC 3.1.1.5
   2-Acyl-sn-glycero-3-phosphoethanolamine (n-C18:1) + H2O => sn-Glycero-3-phosphoethanolamine + H+ + octadecenoate (n-C18:1)  (cytosol)
   Genes: SEEH1563_RS31815 or WP_000487686.1
   MetaNetX MNXR94220

192. Lysophospholipase L2 (2-acylglycerophosphoglycerol, n-C12:0), EC 3.1.1.5
   2-Acyl-sn-glycero-3-phosphoglycerol (n-C12:0) + H2O => laurate + Glycerophosphoglycerol + H+  (cytosol)
   Genes: WP_000487686.1 or SEEH1563_RS31815
   MetaNetX MNXR94221

193. Lysophospholipase L2 (2-acylglycerophosphoglycerol, n-C14:0), EC 3.1.1.5
   2-Acyl-sn-glycero-3-phosphoglycerol (n-C14:0) + H2O => Glycerophosphoglycerol + H+ + tetradecanoate (n-C14:0)  (cytosol)
   Genes: SEEH1563_RS31815 or WP_000487686.1
   MetaNetX MNXR94222

194. Lysophospholipase L2 (2-acylglycerophosphoglycerol, n-C14:1), EC 3.1.1.5
   2-Acyl-sn-glycero-3-phosphoglycerol (n-C14:1) + H2O => Glycerophosphoglycerol + H+ + tetradecenoate (n-C14:1)  (cytosol)
   Genes: SEEH1563_RS31815 or WP_000487686.1
   MetaNetX MNXR94223

195. Lysophospholipase L2 (2-acylglycerophosphoglycerol, n-C16:0), EC 3.1.1.5
   2-Acyl-sn-glycero-3-phosphoglycerol (n-C16:0) + H2O => Glycerophosphoglycerol + H+ + Hexadecanoate (n-C16:0)  (cytosol)
   Genes: SEEH1563_RS31815 or WP_000487686.1
   MetaNetX MNXR94224

196. Lysophospholipase L2 (2-acylglycerophosphoglycerol, n-C16:1), EC 3.1.1.5
   2-Acyl-sn-glycero-3-phosphoglycerol (n-C16:1) + H2O => Glycerophosphoglycerol + H+ + Hexadecenoate (n-C16:1)  (cytosol)
   Genes: SEEH1563_RS31815 or WP_000487686.1
   MetaNetX MNXR94225

197. Lysophospholipase L2 (2-acylglycerophosphoglycerol, n-C18:0), EC 3.1.1.5
   2-Acyl-sn-glycero-3-phosphoglycerol (n-C18:0) + H2O => Glycerophosphoglycerol + H+ + octadecanoate (n-C18:0)  (cytosol)
   Genes: WP_000487686.1 or SEEH1563_RS31815
   MetaNetX MNXR94226

198. Lysophospholipase L2 (2-acylglycerophosphoglycerol, n-C18:1), EC 3.1.1.5
   2-Acyl-sn-glycero-3-phosphoglycerol (n-C18:1) + H2O => Glycerophosphoglycerol + H+ + octadecenoate (n-C18:1)  (cytosol)
   Genes: WP_000487686.1 or SEEH1563_RS31815
   MetaNetX MNXR94227

199. Serine-phosphoethanolamine ethanolaminephosphohydrolase
   H2O + Serine phosphoethanolamine <=> O-phosphonatoethanaminium(1-) + H+ + L-serine  (cytosol)
   Genes: SEEH1563_RS43855 or SEEH1563_RS41585

200. Phosphoethanolamine Cytidyltransferase, EC 2.7.7.14
   CTP + O-phosphonatoethanaminium(1-) + H+ => CDP-ethanolamine(1-) + Diphosphate  (cytosol)
   Genes: SEEH1563_RS35160
   Rhea 24595; KEGG R02038; MetaNetX MNXR102498

201. Alkyl Acylglycerol Phosphoethanolamine Transferase
   1-alkyl 2-acylglycerol + CDP-ethanolamine(1-) + H+ => 1-alkyl 2-acylglycerol 3-phosphoethanolamine + CMP + H2O  (cytosol)
   Genes: SEEH1563_RS44895 or WP_000964138.1

202. S-Adenosyl-L-Methionine:Ethanolamine-Phosphate N-Methyltransferase, EC 2.1.1.103
   S-Adenosyl-L-methionine + O-phosphonatoethanaminium(1-) <=> N-methylethanolaminium phosphate(1-) + S-Adenosyl-L-homocysteine + H+  (cytosol)
   Genes: WP_000138954.1
   KEGG R02037; MetaNetX MNXR105345

203. CTP:N-methylethanolamine-phosphate cytidylyltransferase
   N-methylethanolaminium phosphate(1-) + CTP + H+ <=> CDP-N-methylethanolamine + Diphosphate  (cytosol)
   Genes: SEEH1563_RS42495 or WP_000741653.1

Subsystem: Glycerophospholipid metabolism